AGORA2 Fusobacterium necrophorum subsp funduliforme 1 1 36S: Peptide metabolism
Organism: Fusobacterium necrophorum subsp funduliforme 1 1 36S
18 reactions and 5 genes.

1. Hydrolysis of L-alanyl-L-aspartate (ALAASP1c), EC 3.4.11.23
   L-alanyl-L-aspartate + Water <=> L-alanine + L-aspartate  (cytosol)
   Genes: Fusobacterium_necrophorum_subsp_funduliforme_1_1_36S__.RAST.CDS.215 or Fusobacterium_necrophorum_subsp_funduliforme_1_1_36S__.RAST.CDS.948 or (Fusobacterium_necrophorum_subsp_funduliforme_1_1_36S__.RAST.CDS.1058 or Fusobacterium_necrophorum_subsp_funduliforme_1_1_36S__.RAST.CDS.1678) or Fusobacterium_necrophorum_subsp_funduliforme_1_1_36S__.RAST.CDS.1665
   MetaNetX MNXR63966

2. Hydrolysis of L-alanyl-L-glutamine (ALAGLN1c), EC 3.4.11.23
   L-alanyl-L-glutamine + Water <=> L-alanine + L-glutamine  (cytosol)
   Genes: Fusobacterium_necrophorum_subsp_funduliforme_1_1_36S__.RAST.CDS.215 or Fusobacterium_necrophorum_subsp_funduliforme_1_1_36S__.RAST.CDS.948 or (Fusobacterium_necrophorum_subsp_funduliforme_1_1_36S__.RAST.CDS.1058 or Fusobacterium_necrophorum_subsp_funduliforme_1_1_36S__.RAST.CDS.1678) or Fusobacterium_necrophorum_subsp_funduliforme_1_1_36S__.RAST.CDS.1665
   MetaNetX MNXR63967

3. Hydrolysis of L-alanyl-L-glutamate (ALAGLU1c), EC 3.4.11.23
   L-alanyl-L-glutamate + Water <=> L-alanine + L-glutamate  (cytosol)
   Genes: Fusobacterium_necrophorum_subsp_funduliforme_1_1_36S__.RAST.CDS.215 or Fusobacterium_necrophorum_subsp_funduliforme_1_1_36S__.RAST.CDS.948 or (Fusobacterium_necrophorum_subsp_funduliforme_1_1_36S__.RAST.CDS.1678 or Fusobacterium_necrophorum_subsp_funduliforme_1_1_36S__.RAST.CDS.1058) or Fusobacterium_necrophorum_subsp_funduliforme_1_1_36S__.RAST.CDS.1665
   MetaNetX MNXR46338

4. Hydrolysis of L-alanylglycine (ALAGLY1c), EC 3.4.11.23
   L-alanylglycine + Water <=> L-alanine + Glycine  (cytosol)
   Genes: Fusobacterium_necrophorum_subsp_funduliforme_1_1_36S__.RAST.CDS.215 or Fusobacterium_necrophorum_subsp_funduliforme_1_1_36S__.RAST.CDS.948 or (Fusobacterium_necrophorum_subsp_funduliforme_1_1_36S__.RAST.CDS.1058 or Fusobacterium_necrophorum_subsp_funduliforme_1_1_36S__.RAST.CDS.1678) or Fusobacterium_necrophorum_subsp_funduliforme_1_1_36S__.RAST.CDS.1665
   MetaNetX MNXR63968

5. Hydrolysis of L-alanyl-L-histidine (ALAHIS1c), EC 3.4.11.23
   L-alanyl-L-histidine + Water <=> L-alanine + L-histidine  (cytosol)
   Genes: Fusobacterium_necrophorum_subsp_funduliforme_1_1_36S__.RAST.CDS.215 or Fusobacterium_necrophorum_subsp_funduliforme_1_1_36S__.RAST.CDS.948 or (Fusobacterium_necrophorum_subsp_funduliforme_1_1_36S__.RAST.CDS.1678 or Fusobacterium_necrophorum_subsp_funduliforme_1_1_36S__.RAST.CDS.1058) or Fusobacterium_necrophorum_subsp_funduliforme_1_1_36S__.RAST.CDS.1665
   MetaNetX MNXR63969

6. Hydrolysis of L-alanyl-L-leucine (ALALEU1c), EC 3.4.11.23
   L-alanyl-L-leucine + Water <=> L-alanine + L-leucine  (cytosol)
   Genes: Fusobacterium_necrophorum_subsp_funduliforme_1_1_36S__.RAST.CDS.215 or Fusobacterium_necrophorum_subsp_funduliforme_1_1_36S__.RAST.CDS.948 or (Fusobacterium_necrophorum_subsp_funduliforme_1_1_36S__.RAST.CDS.1058 or Fusobacterium_necrophorum_subsp_funduliforme_1_1_36S__.RAST.CDS.1678) or Fusobacterium_necrophorum_subsp_funduliforme_1_1_36S__.RAST.CDS.1665
   MetaNetX MNXR14387

7. Hydrolysis of L-alanyl-L-threonine (ALATHR1c), EC 3.4.11.23
   L-alanyl-L-threonine + Water <=> L-alanine + L-threonine  (cytosol)
   Genes: Fusobacterium_necrophorum_subsp_funduliforme_1_1_36S__.RAST.CDS.215 or Fusobacterium_necrophorum_subsp_funduliforme_1_1_36S__.RAST.CDS.948 or (Fusobacterium_necrophorum_subsp_funduliforme_1_1_36S__.RAST.CDS.1058 or Fusobacterium_necrophorum_subsp_funduliforme_1_1_36S__.RAST.CDS.1678) or Fusobacterium_necrophorum_subsp_funduliforme_1_1_36S__.RAST.CDS.1665
   MetaNetX MNXR80879

8. Hydrolysis of L-methionyl-L-alanine (METALA1c), EC 3.4.11.23
   Water + L-methionyl-L-alanine <=> L-alanine + L-methionine  (cytosol)
   Genes: Fusobacterium_necrophorum_subsp_funduliforme_1_1_36S__.RAST.CDS.215 or Fusobacterium_necrophorum_subsp_funduliforme_1_1_36S__.RAST.CDS.948 or (Fusobacterium_necrophorum_subsp_funduliforme_1_1_36S__.RAST.CDS.1058 or Fusobacterium_necrophorum_subsp_funduliforme_1_1_36S__.RAST.CDS.1678) or Fusobacterium_necrophorum_subsp_funduliforme_1_1_36S__.RAST.CDS.1665
   MetaNetX MNXR80876

9. Hydrolysis of Glycyl-L-methionine (GLYMET1c), EC 3.4.11.23
   Glycyl-L-methionine + Water <=> Glycine + L-methionine  (cytosol)
   Genes: Fusobacterium_necrophorum_subsp_funduliforme_1_1_36S__.RAST.CDS.215 or Fusobacterium_necrophorum_subsp_funduliforme_1_1_36S__.RAST.CDS.948 or (Fusobacterium_necrophorum_subsp_funduliforme_1_1_36S__.RAST.CDS.1058 or Fusobacterium_necrophorum_subsp_funduliforme_1_1_36S__.RAST.CDS.1678) or Fusobacterium_necrophorum_subsp_funduliforme_1_1_36S__.RAST.CDS.1665
   MetaNetX MNXR63965

10. Hydrolysis of Glycyl-L-asparagine (GLYASN1c), EC 3.4.11.23
   Glycyl-L-asparagine + Water <=> L-asparagine + Glycine  (cytosol)
   Genes: Fusobacterium_necrophorum_subsp_funduliforme_1_1_36S__.RAST.CDS.215 or Fusobacterium_necrophorum_subsp_funduliforme_1_1_36S__.RAST.CDS.948 or (Fusobacterium_necrophorum_subsp_funduliforme_1_1_36S__.RAST.CDS.1058 or Fusobacterium_necrophorum_subsp_funduliforme_1_1_36S__.RAST.CDS.1678) or Fusobacterium_necrophorum_subsp_funduliforme_1_1_36S__.RAST.CDS.1665
   MetaNetX MNXR63971

11. Hydrolysis of Glycyl-L-aspartate (GLYASP1c), EC 3.4.11.23
   Glycyl-L-aspartate + Water <=> L-aspartate + Glycine  (cytosol)
   Genes: Fusobacterium_necrophorum_subsp_funduliforme_1_1_36S__.RAST.CDS.215 or Fusobacterium_necrophorum_subsp_funduliforme_1_1_36S__.RAST.CDS.948 or (Fusobacterium_necrophorum_subsp_funduliforme_1_1_36S__.RAST.CDS.1678 or Fusobacterium_necrophorum_subsp_funduliforme_1_1_36S__.RAST.CDS.1058) or Fusobacterium_necrophorum_subsp_funduliforme_1_1_36S__.RAST.CDS.1665
   MetaNetX MNXR63975

12. Hydrolysis of Glycyl-L-glutamine (GLYGLN1c), EC 3.4.11.23
   Glycyl-L-glutamine + Water <=> L-glutamine + Glycine  (cytosol)
   Genes: Fusobacterium_necrophorum_subsp_funduliforme_1_1_36S__.RAST.CDS.215 or Fusobacterium_necrophorum_subsp_funduliforme_1_1_36S__.RAST.CDS.948 or (Fusobacterium_necrophorum_subsp_funduliforme_1_1_36S__.RAST.CDS.1058 or Fusobacterium_necrophorum_subsp_funduliforme_1_1_36S__.RAST.CDS.1678) or Fusobacterium_necrophorum_subsp_funduliforme_1_1_36S__.RAST.CDS.1665
   MetaNetX MNXR63972

13. Hydrolysis of Glycyl-L-glutamate (GLYGLU1c), EC 3.4.11.23
   Glycyl-L-glutamate + Water <=> L-glutamate + Glycine  (cytosol)
   Genes: Fusobacterium_necrophorum_subsp_funduliforme_1_1_36S__.RAST.CDS.215 or Fusobacterium_necrophorum_subsp_funduliforme_1_1_36S__.RAST.CDS.948 or (Fusobacterium_necrophorum_subsp_funduliforme_1_1_36S__.RAST.CDS.1058 or Fusobacterium_necrophorum_subsp_funduliforme_1_1_36S__.RAST.CDS.1678) or Fusobacterium_necrophorum_subsp_funduliforme_1_1_36S__.RAST.CDS.1665
   MetaNetX MNXR63973

14. Hydrolysis of Glycylleucine (GLYLEUHYDROc), EC 3.4.11.2
   Glycylleucine + Water <=> Glycine + L-leucine  (cytosol)
   Genes: Fusobacterium_necrophorum_subsp_funduliforme_1_1_36S__.RAST.CDS.215 or Fusobacterium_necrophorum_subsp_funduliforme_1_1_36S__.RAST.CDS.948 or (Fusobacterium_necrophorum_subsp_funduliforme_1_1_36S__.RAST.CDS.1678 or Fusobacterium_necrophorum_subsp_funduliforme_1_1_36S__.RAST.CDS.1058) or Fusobacterium_necrophorum_subsp_funduliforme_1_1_36S__.RAST.CDS.1665
   MetaNetX MNXR100349

15. Hydrolysis of Glycylphenylalanine (GLYPHEHYc), EC 3.4.11.2
   Glycylphenylalanine + Water <=> Glycine + L-phenylalanine  (cytosol)
   Genes: Fusobacterium_necrophorum_subsp_funduliforme_1_1_36S__.RAST.CDS.215 or Fusobacterium_necrophorum_subsp_funduliforme_1_1_36S__.RAST.CDS.948 or (Fusobacterium_necrophorum_subsp_funduliforme_1_1_36S__.RAST.CDS.1058 or Fusobacterium_necrophorum_subsp_funduliforme_1_1_36S__.RAST.CDS.1678) or Fusobacterium_necrophorum_subsp_funduliforme_1_1_36S__.RAST.CDS.1665
   MetaNetX MNXR100357

16. Hydrolysis of Prolylglycine (GLYPROPRO1c), EC 3.4.13.18
   Glycylproline + Water <=> Glycine + L-proline  (cytosol)
   Genes: Fusobacterium_necrophorum_subsp_funduliforme_1_1_36S__.RAST.CDS.215 or Fusobacterium_necrophorum_subsp_funduliforme_1_1_36S__.RAST.CDS.948 or (Fusobacterium_necrophorum_subsp_funduliforme_1_1_36S__.RAST.CDS.1678 or Fusobacterium_necrophorum_subsp_funduliforme_1_1_36S__.RAST.CDS.1058) or Fusobacterium_necrophorum_subsp_funduliforme_1_1_36S__.RAST.CDS.1665
   MetaNetX MNXR100360

17. Hydrolysis of Glycyl-L-tyrosine (GLYTYR1c), EC 3.4.11.23
   Glycyl-L-tyrosine + Water <=> Glycine + L-tyrosine  (cytosol)
   Genes: Fusobacterium_necrophorum_subsp_funduliforme_1_1_36S__.RAST.CDS.215 or Fusobacterium_necrophorum_subsp_funduliforme_1_1_36S__.RAST.CDS.948 or (Fusobacterium_necrophorum_subsp_funduliforme_1_1_36S__.RAST.CDS.1058 or Fusobacterium_necrophorum_subsp_funduliforme_1_1_36S__.RAST.CDS.1678) or Fusobacterium_necrophorum_subsp_funduliforme_1_1_36S__.RAST.CDS.1665
   MetaNetX MNXR29607

18. Gly-Cys aminopeptidase (AMPTASEGC)
   Gly-Cys + Water => L-cysteine + Glycine  (cytosol)
   Genes: Fusobacterium_necrophorum_subsp_funduliforme_1_1_36S__.RAST.CDS.215 or Fusobacterium_necrophorum_subsp_funduliforme_1_1_36S__.RAST.CDS.948 or (Fusobacterium_necrophorum_subsp_funduliforme_1_1_36S__.RAST.CDS.1678 or Fusobacterium_necrophorum_subsp_funduliforme_1_1_36S__.RAST.CDS.1058) or Fusobacterium_necrophorum_subsp_funduliforme_1_1_36S__.RAST.CDS.1665
   MetaNetX MNXR29604

Genes: Fusobacterium_necrophorum_subsp_funduliforme_1_1_36S__.RAST.CDS.215, Fusobacterium_necrophorum_subsp_funduliforme_1_1_36S__.RAST.CDS.948, Fusobacterium_necrophorum_subsp_funduliforme_1_1_36S__.RAST.CDS.1058, Fusobacterium_necrophorum_subsp_funduliforme_1_1_36S__.RAST.CDS.1678, Fusobacterium_necrophorum_subsp_funduliforme_1_1_36S__.RAST.CDS.1665